One subsystem of output_orthofinder_from_UTI89 (PaulineGHG/aucomana), a genome-scale metabolic model of an organism or community that the file does not name: 4 reactions and 4 genes.

reaction | equation | compartment | EC | gene rule | PMID
1-deoxyxylulose-5-phosphate synthase | H+ + pyruvate + D-glyceraldehyde 3-phosphate -> 1-deoxy-D-xylulose 5-phosphate + CO2 | cytosol | - | ECIAI1_0420 | -
adenylyltransferase ThiF | a [ThiS sulfur-carrier protein] + ATP + H+ -> a carboxy-adenylated-[ThiS sulfur-carrier protein] + diphosphate | cytosol | - | ECIAI1_4207 | -
cysteine desulfurase | an [L-cysteine desulfurase]-S-sulfanyl-L-cysteine + a [ThiI sulfur-carrier protein]-L-cysteine -> an [L-cysteine desulfurase]-L-cysteine + a [ThiI sulfur-carrier protein]-S-sulfanyl-L-cysteine | cytosol | - | ECIAI1_2582 | -
subunit of selenocysteine lyase, L-selenocysteine lyase (and L-cysteine desulfurase) monomer | L-cysteine + an [L-cysteine desulfurase]-L-cysteine -> L-alanine + an [L-cysteine desulfurase]-S-sulfanyl-L-cysteine | cytosol | - | (ECIAI1_2582) or (ECIAI1_1732) | -

Subsystem: thiazole component of thiamine diphosphate biosynthesis I